Organism: Homo sapiens
Category: Metabolite Pathway / Metabolic

## Summary
A triglyceride (TG, triacylglycerol, TAG, or triacylglyceride) is an ester derived from glycerol and three fatty acids. Triglycerides are the main constituents of body fat in humans and other animals, as well as vegetable fat. They are also present in the blood to enable the bidirectional transference of adipose fat and blood glucose from the liver, and are a major component of human skin oils. (Wikipedia) De novo biosynthesis of triglycerides is also known as the phosphatidic acid pathway, and it is mainly associated with the liver and adipose tissue. All membrane-localized enzymes are coloured dark green in the image. First, dihydroxyacetone phosphate (or glycerone phosphate) from glycolysis is used by the cytosolic enzyme glycerol-3-phosphate dehydrogenase [NAD(+)] to synthesize sn-glycerol 3-phosphate. Second, the mitochondrial outer membrane enzyme glycerol-3-phosphate acyltransferase esterifies an acyl-group to the sn-1 position of sn-glycerol 3-phosphate to form 1-acyl-sn-glycerol 3-phosphate (lysophosphatidic acid or LPA). The next three steps are localized to the endoplasmic reticulum membrane. The enzyme 1-acyl-sn-glycerol-3-phosphate acyltransferase converts LPA into phosphatidic acid (1,2-diacyl-sn-glycerol 3-phosphate) by esterifying an acyl-group to the sn-2 position of the glycerol backbone. Next, magnesium-dependent phosphatidate phosphatase catalyzes the conversion of phosphatidic acid into diacylglycerol. Last, the enzyme diacylglycerol O-acyltransferase synthesizes triacylglycerol from diacylglycerol and a fatty acyl-CoA.

## Reactions
1. NADH + Dihydroxyacetone phosphate + Hydrogen Ion => NAD + Glycerol 3-phosphate; catalyst: Glycerol-3-phosphate dehydrogenase [NAD(+)], cytoplasmic (GPD1)
2. Isodocosanoyl-CoA + Glycerol 3-phosphate => Coenzyme A + LPA(i-22:0/0:0); catalyst: Glycerol-3-phosphate acyltransferase 1, mitochondrial (GPAM)
3. LPA(i-22:0/0:0) + Anteisopentacosanoyl-CoA => Coenzyme A + PA(i-22:0/a-25:0); catalyst: 1-acyl-sn-glycerol-3-phosphate acyltransferase alpha (AGPAT1)
4. Water + PA(i-22:0/a-25:0) => DG(i-22:0/a-25:0/0:0) + Phosphate; catalyst: Phosphatidate phosphatase LPIN1 (LPIN1)
5. DG(i-22:0/a-25:0/0:0) + Isoheptadecanoyl-CoA => Coenzyme A + TG(i-22:0/a-25:0/i-17:0); catalyst: Diacylglycerol O-acyltransferase 1 (DGAT1)

## Linked pathways
Glycolysis via Dihydroxyacetone phosphate

## Proteins
Glycerol-3-phosphate acyltransferase 1, mitochondrial (GPAM, Q9HCL2); Glycerol-3-phosphate dehydrogenase [NAD(+)], cytoplasmic (GPD1, P21695); 1-acyl-sn-glycerol-3-phosphate acyltransferase alpha (AGPAT1, Q99943); Diacylglycerol O-acyltransferase 1 (DGAT1, O75907); Phosphatidate phosphatase LPIN1 (LPIN1, Q14693)

## Metabolites
Anteisopentacosanoyl-CoA; Coenzyme A; DG(i-22:0/a-25:0/0:0); Dihydroxyacetone phosphate; Glycerol 3-phosphate; Hydrogen Ion; Isodocosanoyl-CoA; Isoheptadecanoyl-CoA; LPA(i-22:0/0:0); NAD; NADH; PA(i-22:0/a-25:0); Phosphate; TG(i-22:0/a-25:0/i-17:0); Water

## References
PMID 18238778, PMID 21873652, PMID 16214399, PMID 8944226, PMID 24549054, PMID 7772607, PMID 14702039, PMID 17974005

Pathway: De Novo Triacylglycerol Biosynthesis TG(i-22:0/a-25:0/i-17:0) (SMP0042095, PW042999)